Pantothenate and CoA biosynthesis in Ruminiclostridium papyrosolvens DSM 2782
Subsystem of Ruminiclostridium_3 (cgj-tang/MAMBO_MCMC_run), a genome-scale metabolic model of Ruminiclostridium papyrosolvens DSM 2782. It holds 11 reactions and 12 genes.
The model file names no subsystems; reactions are grouped by the subsystem or pathway that their identifiers have in BiGG, VMH, KEGG or MetaCyc, so a group may be only a fragment of its pathway.

reaction | equation | compartment | EC | gene rule | PMID
rxn06023_c0: CoA:apo-[acyl-carrier-protein] pantetheinephosphotransferase | CoA + apo-ACP ⇌ Adenosine 3-5-bisphosphate + ACP | cytosol_0 | 2.7.8.-, 2.7.8.7 | fig|588581.3.peg.136 | -
rxn12510_c0: ATP:pantothenate 4'-phosphotransferase | ATP + PAN ⇌ ADP + H+ + 4-phosphopantothenate | cytosol_0 | 2.7.1.33 | (fig|588581.3.peg.4059) or (fig|588581.3.peg.3398) | -
rxn09177_c0: 4 Phosphopantothenate L cysteine ligase | CTP + L-Cysteine + 4-phosphopantothenate → PPi + CMP + 2 H+ + (R)-4'-Phosphopantothenoyl-L-cysteine | cytosol_0 | 6.3.2.5 | fig|588581.3.peg.2960 | -
rxn02341_c0: N-[(R)-4'-Phosphopantothenoyl]-L-cysteine carboxy-lyase | H+ + (R)-4'-Phosphopantothenoyl-L-cysteine → CO2 + Phosphopantetheine | cytosol_0 | 4.1.1.36 | (fig|588581.3.peg.2961) and (fig|588581.3.peg.2960) | -
rxn02175_c0: ATP:pantetheine-4'-phosphate adenylyltransferase | ATP + Phosphopantetheine ⇌ PPi + Dephospho-CoA | cytosol_0 | 2.7.7.3 | fig|588581.3.peg.4294 | -
rxn00100_c0: ATP:dephospho-CoA 3'-phosphotransferase | ATP + Dephospho-CoA → ADP + CoA + H+ | cytosol_0 | 2.7.1.24 | fig|588581.3.peg.4135 | -
rxn12512_c0: 4 Phosphopantothenate L cysteine ligase | ATP + L-Cysteine + 4-phosphopantothenate → PPi + AMP + 2 H+ + (R)-4'-Phosphopantothenoyl-L-cysteine | cytosol_0 | 6.3.2.5, 6.3.2.51 | fig|588581.3.peg.2960 | -
rxn01790_c0: Pantoate NADP 2 oxidoreductase | NADP + Pantoate ⇌ NADPH + H+ + 2-Dehydropantoate | cytosol_0 | 1.1.1.169 | fig|588581.3.peg.3755 | -
rxn00912_c0: 5 10 Methylenetetrahydrofolate 3 methyl 2 oxobutanoate hydroxymethyltransferase | H2O + 3-Methyl-2-oxobutanoate + 5-10-Methylenetetrahydrofolate ⇌ Tetrahydrofolate + 2-Dehydropantoate | cytosol_0 | 2.1.2.11 | (fig|588581.3.peg.448) or (fig|588581.3.peg.1778) | -
rxn02186_c0: 2,3-Dihydroxy-3-methylbutanoate:NADP+ oxidoreductase (isomerizing) | NADPH + H+ + ALCTT ⇌ NADP + 2,3-Dihydroxy-isovalerate | cytosol_0 | 1.1.1.86 | (fig|588581.3.peg.3755) or (fig|588581.3.peg.3755) | -
rxn00898_c0: 2,3-Dihydroxy-3-methylbutanoate hydro-lyase | 2,3-Dihydroxy-isovalerate → H2O + 3-Methyl-2-oxobutanoate | cytosol_0 | 4.2.1.9 | (fig|588581.3.peg.1934) or (fig|588581.3.peg.604) | -

Genes: fig|588581.3.peg.2960, fig|588581.3.peg.1934, fig|588581.3.peg.604, fig|588581.3.peg.4135, fig|588581.3.peg.4294, fig|588581.3.peg.136, fig|588581.3.peg.4059, fig|588581.3.peg.3398, fig|588581.3.peg.3755, fig|588581.3.peg.448, fig|588581.3.peg.1778, fig|588581.3.peg.2961